One subsystem of 105841.48 (emmamglass/ProbioticsAndWomensHealth), a genome-scale metabolic model of Anaerostipes caccae: 3 reactions and 20 genes.
The model file names no subsystems; reactions are grouped by the subsystem or pathway that their identifiers have in BiGG, VMH, KEGG or MetaCyc, so a group may be only a fragment of its pathway.
Identifiers like acac:EYQ97_01165 are KEGG genes, often of other species, which seem to stand in for this genome's matching genes.

1. rxn07486, EC 2.7.1.69
   L-Ascorbate + Protein N-pros-phosphohistidine ⇌ L-Ascorbate 6-phosphate + Protein histidine  (cytosol)
   Genes: acac:EYQ97_01165 or blh:BaLi_c05120 or bli:BL01774 or spsy:AZE41_09665 or seu:SEQ_0122 or acac:EYQ97_14915 or bcir:C2I06_15950 or acac:EYQ97_14410 or ecas:ECBG_01692 or acac:EYQ97_14905 or acac:EYQ97_14415 or acac:EYQ97_14910 or vpn:A21D_03954 or acac:EYQ97_14420 or acac:EYQ97_01170 or and:GRQ40_09200 or adc:FOC79_05775

2. L-Galactose:Nad+ 1-Oxidoreductase, EC 1.1.1.122, 1.1.1.316
   L-Galactose + NAD ⇌ L-Galactono-1,4-lactone + NADH + H+  (cytosol)
   Genes: cohn:KCTCHS21_21120 or ccz:CCALI_02601

3. D-Glucuronolactone:NAD+ oxidoreductase, EC 1.2.1.3
   Glucurone + 2 H2O + NAD ⇌ D-Glucarate + NADH + 3 H+  (cytosol)
   Genes: acac:EYQ97_08690

Genes: acac:EYQ97_01165, blh:BaLi_c05120, bli:BL01774, spsy:AZE41_09665, seu:SEQ_0122, acac:EYQ97_14915, bcir:C2I06_15950, acac:EYQ97_14410, ecas:ECBG_01692, acac:EYQ97_14905, acac:EYQ97_14415, acac:EYQ97_14910, vpn:A21D_03954, acac:EYQ97_14420, acac:EYQ97_01170, and:GRQ40_09200, adc:FOC79_05775, cohn:KCTCHS21_21120, ccz:CCALI_02601, acac:EYQ97_08690

Subsystem: Ascorbate and aldarate metabolism